D-xylose degradation I in an organism or community that the file does not name
Subsystem of GCA_002925905.1 (dienerlab/2026_strain_course), a genome-scale metabolic model of an organism or community that the file does not name. It holds 7 reactions and 4 genes.

reaction | equation | compartment | EC | gene rule | PMID
rxn00223_c0: D-glucose aldose-ketose-isomerase | D-Glucose ⇌ D-Fructose | cytosol | 5.3.1.5 | PRDB01000001_1_26 | -
rxn15035_c0: D-glucose aldose-ketose-isomerase | beta-D-Glucose ⇌ D-Fructose | cytosol | 5.3.1.5 | PRDB01000001_1_26 | -
rxn15087_c0: alpha-D-Glucose aldose-ketose-isomerase | ALPHA-D-GLUCOSE ⇌ D-Fructose | cytosol | 5.3.1.5 | PRDB01000001_1_26 | -
rxn01044_c0: D-xylose aldose-ketose-isomerase | Xylose ⇌ D-Lyxulose | cytosol | 5.3.1.5 | PRDB01000001_1_26 | -
rxn01199_c0: ATP:D-xylulose 5-phosphotransferase | ATP + D-Lyxulose → H+ + ADP + D-Xylulose5-phosphate | cytosol | 2.7.1.17 | PRDB01000001_1_25 or PRDB01000002_1_667 or PRDB01000015_1_54 | -
rxn15191_c0: D-xylose aldose-ketose-isomerase | alpha-D-Xylose ⇌ D-Lyxulose | cytosol | 5.3.1.5 | PRDB01000001_1_26 | -
rxn15192_c0: D-xylose aldose-ketose-isomerase | beta-D-Xylose ⇌ D-Lyxulose | cytosol | 5.3.1.5 | PRDB01000001_1_26 | -

Genes: PRDB01000001_1_26, PRDB01000001_1_25, PRDB01000002_1_667, PRDB01000015_1_54